# Xylene degradation - Sphingomonas sp. AAP5
KEGG pathway saap00622
Organism: Sphingomonas sp. AAP5 (Prokaryotes > Bacteria > Alphaproteobacteria > Sphingomonas)
The steps and any description are KEGG's general ones. This genome's genes are matched to them by orthology.
Class: Metabolism > Xenobiotics biodegradation and metabolism

Reactions
* 4-Methylbenzyl alcohol => p-Tolualdehyde. 4-Methylbenzyl alcohol + NAD+ <=> p-Tolualdehyde + NADH + H+ (R05282, EC 1.1.1.90). Catalysed by aryl-alcohol dehydrogenase: E2E30_04315.
* 2-Methylbenzyl alcohol => 2-Methylbenzaldehyde. 2-Methylbenzyl alcohol + NAD+ <=> 2-Methylbenzaldehyde + NADH + H+ (R05348, EC 1.1.1.90). Catalysed by aryl-alcohol dehydrogenase: E2E30_04315.
* 3-Methylbenzyl alcohol => 3-Methylbenzaldehyde. 3-Methylbenzyl alcohol + NAD+ <=> 3-Methylbenzaldehyde + NADH + H+ (R05347, EC 1.1.1.90). Catalysed by aryl-alcohol dehydrogenase: E2E30_04315.
* 2-Hydroxy-2,4-pentadienoate => 4-Hydroxy-2-oxopentanoate. 2-Hydroxy-2,4-pentadienoate + H2O <=> 4-Hydroxy-2-oxopentanoate (R02601, EC 4.2.1.80). Catalysed by 2-keto-4-pentenoate hydratase: E2E30_16435.
* 2-Hydroxy-5-methyl-cis,cis-muconate <=> 2-Oxo-5-methyl-cis-muconate (R05389, EC 5.3.2.6). Catalysed by 4-oxalocrotonate tautomerase: E2E30_12100.
